Amino Sugar and Nucleotide Sugar Metabolism III (SMP0451113)

Organism: Prevotella timonensis 4401737 = DSM 22865 = JCM 15640
Category: Metabolite Pathway / Metabolic
Propagated by homology from SMP0000914

Description:
The synthesis of amino sugars and nucleotide sugars starts with the phosphorylation of N-Acetylmuramic acid (MurNac) through its transport from the periplasmic space to the cytoplasm. Once in the cytoplasm, MurNac and water undergo a reversible reaction catalyzed by N-acetylmuramic acid 6-phosphate etherase, producing a D-lactic acid and N-Acetyl-D-Glucosamine 6-phosphate. This latter compound can also be introduced into the cytoplasm through a phosphorylating PTS permase in the inner membrane that allows for the transport of N-Acetyl-D-glucosamine from the periplasmic space. N-Acetyl-D-Glucosamine 6-phosphate can also be obtained from chitin dependent reactions. Chitin is hydrated through a bifunctional chitinase to produce chitobiose. This in turn gets hydrated by a beta-hexosaminidase to produce N-acetyl-D-glucosamine. The latter undergoes an atp dependent phosphorylation leading to the production of N-Acetyl-D-Glucosamine 6-phosphate. N-Acetyl-D-Glucosamine 6-phosphate is then be deacetylated in order to produce Glucosamine 6-phosphate through a N-acetylglucosamine-6-phosphate deacetylase. This compound can either be isomerized or deaminated into Beta-D-fructofuranose 6-phosphate through a glucosamine-fructose-6-phosphate aminotransferase and a glucosamine-6-phosphate deaminase respectively. Glucosamine 6-phosphate undergoes a reversible reaction to glucosamine 1 phosphate through a phosphoglucosamine mutase. This compound is then acetylated through a bifunctional protein glmU to produce a N-Acetyl glucosamine 1-phosphate. N-Acetyl glucosamine 1-phosphate enters the nucleotide sugar synthesis by reacting with UTP and hydrogen ion through a bifunctional protein glmU releasing pyrophosphate and a Uridine diphosphate-N-acetylglucosamine.This compound can either be isomerized into a UDP-N-acetyl-D-mannosamine or undergo a reaction with phosphoenolpyruvic acid through UDP-N-acetylglucosamine 1-carboxyvinyltransferase releasing a phosphate and a UDP-N-Acetyl-alpha-D-glucosamine-enolpyruvate. UDP-N-acetyl-D-mannosamine undergoes a NAD dependent dehydrogenation through a UDP-N-acetyl-D-mannosamine dehydrogenase, releasing NADH, a hydrogen ion and a UDP-N-Acetyl-alpha-D-mannosaminuronate, This compound is then used in the production of enterobacterial common antigens. UDP-N-Acetyl-alpha-D-glucosamine-enolpyruvate is reduced through a NADPH dependent UDP-N-acetylenolpyruvoylglucosamine reductase, releasing a NADP and a UDP-N-acetyl-alpha-D-muramate. This compound is involved in the D-glutamine and D-glutamate metabolism.